One subsystem of EMBL GEMs Mycoplasma pneumoniae M129, a genome-scale metabolic model of Mycoplasma pneumoniae M129: 7 reactions and 5 genes.
The model file names no subsystems; reactions are grouped by the subsystem or pathway that their identifiers have in BiGG, VMH, KEGG or MetaCyc, so a group may be only a fragment of its pathway.

- D-Glucose 6-phosphate <-> Beta D glucose 6 phosphate in the cytosol. Glucose 6 phosphate isomerase (EC 5.3.1.9), encoded by NP_109938.1.
- Alpha-D-Ribose 5-phosphate <-> D-Ribulose 5-phosphate in the cytosol. Ribose-5-phosphate isomerase (EC 5.3.1.6), encoded by NP_110284.1.
- D-Ribulose 5-phosphate <-> D-Xylulose 5-phosphate in the cytosol. Ribulose 5-phosphate 3-epimerase (EC 5.1.3.1), encoded by NP_109939.1.
- Alpha-D-Ribose 5-phosphate + D-Xylulose 5-phosphate <-> Glyceraldehyde 3-phosphate + Sedoheptulose 7-phosphate in the cytosol. Transketolase (EC 2.2.1.1), encoded by NP_109770.1.
- D-Erythrose 4-phosphate + D-Xylulose 5-phosphate <-> D-Fructose 6-phosphate + Glyceraldehyde 3-phosphate in the cytosol. Transketolase (EC 2.2.1.1), encoded by NP_109770.1.
- ATP + Sedoheptulose 7-phosphate -> ADP + H+ + Sedoheptulose 1,7-bisphosphate in the cytosol. Phosphofructokinase (s7p) (EC 2.7.1.11), encoded by NP_109990.1.
- Sedoheptulose 1,7-bisphosphate <-> Dihydroxyacetone phosphate + D-Erythrose 4-phosphate in the cytosol. Sedoheptulose 1,7-bisphosphate D-glyceraldehyde-3-phosphate-lyase (EC 4.1.2.13), no gene assigned.

Genes: NP_109938.1, NP_109990.1, NP_109939.1, NP_110284.1, NP_109770.1

Subsystem: Pentose phosphate pathway